A KEGG organism pathway
Organism: Mycobacterium tuberculosis KZN 1435 (Prokaryotes > Bacteria > Actinomycetota > Mycobacterium)
The steps and any description are KEGG's general ones. This genome's genes are matched to them by orthology.

## Reactions
  UDP-N-acetyl-alpha-D-glucosamine => UDP-N-acetyl-3-(1-carboxyvinyl)-D-glucosamine. Phosphoenolpyruvate + UDP-N-acetyl-alpha-D-glucosamine <=> UDP-N-acetyl-3-(1-carboxyvinyl)-D-glucosamine + Orthophosphate (R00660, EC 2.5.1.7). Catalysed by UDP-N-acetylglucosamine 1-carboxyvinyltransferase: TBMG_02665.
  UDP-N-acetyl-3-(1-carboxyvinyl)-D-glucosamine => UDP-N-acetylmuramate. UDP-N-acetylmuramate + NAD+ <=> UDP-N-acetyl-3-(1-carboxyvinyl)-D-glucosamine + NADH + H+ (R03191, EC 1.3.1.98). Catalysed by UDP-N-acetylmuramate dehydrogenase: TBMG_00485.
  UDP-N-acetylmuramate => UDP-N-acetylmuramoyl-L-alanine. ATP + UDP-N-acetylmuramate + L-Alanine <=> ADP + Orthophosphate + UDP-N-acetylmuramoyl-L-alanine (R03193, EC 6.3.2.8). Catalysed by UDP-N-acetylmuramate--alanine ligase: TBMG_01829.
  UDP-N-acetylmuramoyl-L-alanine => UDP-N-acetylmuramoyl-L-alanyl-D-glutamate. ATP + UDP-N-acetylmuramoyl-L-alanine + D-Glutamate <=> ADP + Orthophosphate + UDP-N-acetylmuramoyl-L-alanyl-D-glutamate (R02783, EC 6.3.2.9). Catalysed by UDP-N-acetylmuramoylalanine--D-glutamate ligase: TBMG_01826.
  UDP-N-acetylmuramoyl-L-alanyl-gamma-D-glutamyl-L-lysine + D-Alanyl-D-alanine => UDPMurNAc(oyl-L-Ala-D-gamma-Glu-L-Lys-D-Ala-D-Ala). ATP + UDP-N-acetylmuramoyl-L-alanyl-gamma-D-glutamyl-L-lysine + D-Alanyl-D-alanine <=> ADP + Orthophosphate + UDPMurNAc(oyl-L-Ala-D-gamma-Glu-L-Lys-D-Ala-D-Ala) (R04573, EC 6.3.2.10). Catalysed by UDP-N-acetylmuramoyl-tripeptide--D-alanyl-D-alanine ligase: TBMG_01824.
  UDPMurNAc(oyl-L-Ala-D-gamma-Glu-L-Lys-D-Ala-D-Ala) + di-trans,poly-cis-Undecaprenyl phosphate => MurAc(oyl-L-Ala-D-gamma-Glu-L-Lys-D-Ala-D-Ala)-diphospho-undecaprenol. UDPMurNAc(oyl-L-Ala-D-gamma-Glu-L-Lys-D-Ala-D-Ala) + di-trans,poly-cis-Undecaprenyl phosphate <=> UMP + MurAc(oyl-L-Ala-D-gamma-Glu-L-Lys-D-Ala-D-Ala)-diphospho-undecaprenol (R05629, EC 2.7.8.13). Catalysed by phospho-N-acetylmuramoyl-pentapeptide-transferase: TBMG_01825.
  MurAc(oyl-L-Ala-D-gamma-Glu-L-Lys-D-Ala-D-Ala)-diphospho-undecaprenol => Undecaprenyl-diphospho-N-acetylmuramoyl-(N-acetylglucosamine)-L-alanyl-gamma-D-glutamyl-L-lysyl-D-alanyl-D-alanine. MurAc(oyl-L-Ala-D-gamma-Glu-L-Lys-D-Ala-D-Ala)-diphospho-undecaprenol + UDP-N-acetyl-alpha-D-glucosamine <=> Undecaprenyl-diphospho-N-acetylmuramoyl-(N-acetylglucosamine)-L-alanyl-gamma-D-glutamyl-L-lysyl-D-alanyl-D-alanine + UDP (R05662, EC 2.4.1.227). Catalysed by UDP-N-acetylglucosamine--N-acetylmuramyl-(pentapeptide) pyrophosphoryl-undecaprenol N-acetylglucosamine transferase: TBMG_01828.
  Undecaprenyl-diphospho-N-acetylmuramoyl-(N-acetylglucosamine)-L-alanyl-gamma-D-glutamyl-L-lysyl-D-alanyl-D-alanine => Undecaprenyl-diphospho-N-acetylmuramoyl-(N-acetylglucosamine)-L-alanyl-D-isoglutaminyl-L-lysyl-D-alanyl-D-alanine. ATP + Undecaprenyl-diphospho-N-acetylmuramoyl-(N-acetylglucosamine)-L-alanyl-gamma-D-glutamyl-L-lysyl-D-alanyl-D-alanine + Ammonia <=> ADP + Orthophosphate + Undecaprenyl-diphospho-N-acetylmuramoyl-(N-acetylglucosamine)-L-alanyl-D-isoglutaminyl-L-lysyl-D-alanyl-D-alanine (R05030, EC 6.3.5.13). Catalysed by lipid II isoglutaminyl synthase (glutamine-hydrolysing): TBMG_03757; lipid II isoglutaminyl synthase (glutamine-hydrolysing): TBMG_03756.
  UDP-N-acetylmuramoyl-L-alanyl-D-glutamate => UDP-N-acetylmuramoyl-L-alanyl-gamma-D-glutamyl-meso-2,6-diaminopimelate. ATP + UDP-N-acetylmuramoyl-L-alanyl-D-glutamate + meso-2,6-Diaminoheptanedioate <=> ADP + Orthophosphate + UDP-N-acetylmuramoyl-L-alanyl-gamma-D-glutamyl-meso-2,6-diaminopimelate (R02788, EC 6.3.2.13). Catalysed by UDP-N-acetylmuramoyl-L-alanyl-D-glutamate--2,6-diaminopimelate ligase: TBMG_01823.
  UDP-N-acetylmuramoyl-L-alanyl-gamma-D-glutamyl-meso-2,6-diaminopimelate + D-Alanyl-D-alanine => UDP-N-acetylmuramoyl-L-alanyl-D-glutamyl-6-carboxy-L-lysyl-D-alanyl-D-alanine. ATP + UDP-N-acetylmuramoyl-L-alanyl-gamma-D-glutamyl-meso-2,6-diaminopimelate + D-Alanyl-D-alanine <=> ADP + Orthophosphate + UDP-N-acetylmuramoyl-L-alanyl-D-glutamyl-6-carboxy-L-lysyl-D-alanyl-D-alanine (R04617, EC 6.3.2.10). Catalysed by UDP-N-acetylmuramoyl-tripeptide--D-alanyl-D-alanine ligase: TBMG_01824.
  UDP-N-acetylmuramoyl-L-alanyl-D-glutamyl-6-carboxy-L-lysyl-D-alanyl-D-alanine + di-trans,poly-cis-Undecaprenyl phosphate => Undecaprenyl-diphospho-N-acetylmuramoyl-L-alanyl-D-glutamyl-meso-2,6-diaminopimeloyl-D-alanyl-D-alanine. UDP-N-acetylmuramoyl-L-alanyl-D-glutamyl-6-carboxy-L-lysyl-D-alanyl-D-alanine + di-trans,poly-cis-Undecaprenyl phosphate <=> UMP + Undecaprenyl-diphospho-N-acetylmuramoyl-L-alanyl-D-glutamyl-meso-2,6-diaminopimeloyl-D-alanyl-D-alanine (R05630, EC 2.7.8.13). Catalysed by phospho-N-acetylmuramoyl-pentapeptide-transferase: TBMG_01825.
  Undecaprenyl-diphospho-N-acetylmuramoyl-L-alanyl-D-glutamyl-meso-2,6-diaminopimeloyl-D-alanyl-D-alanine => Undecaprenyl-diphospho-N-acetylmuramoyl-(N-acetylglucosamine)-L-alanyl-D-glutamyl-meso-2,6-diaminopimeloyl-D-alanyl-D-alanine. Undecaprenyl-diphospho-N-acetylmuramoyl-L-alanyl-D-glutamyl-meso-2,6-diaminopimeloyl-D-alanyl-D-alanine + UDP-N-acetyl-alpha-D-glucosamine <=> Undecaprenyl-diphospho-N-acetylmuramoyl-(N-acetylglucosamine)-L-alanyl-D-glutamyl-meso-2,6-diaminopimeloyl-D-alanyl-D-alanine + UDP (R05032, EC 2.4.1.227). Catalysed by UDP-N-acetylglucosamine--N-acetylmuramyl-(pentapeptide) pyrophosphoryl-undecaprenol N-acetylglucosamine transferase: TBMG_01828.
  UDP-N-acetyl-3-(1-carboxyvinyl)-D-glucosamine => UDP-N-acetylmuramate. UDP-N-acetylmuramate + NADP+ <=> UDP-N-acetyl-3-(1-carboxyvinyl)-D-glucosamine + NADPH + H+ (R03192, EC 1.3.1.98). Catalysed by UDP-N-acetylmuramate dehydrogenase: TBMG_00485.
  D-Alanine <=> D-Alanyl-D-alanine. ATP + 2 D-Alanine <=> ADP + Orthophosphate + D-Alanyl-D-alanine (R01150, EC 6.3.2.4). Catalysed by D-alanine-D-alanine ligase: TBMG_00988.
  di-trans,poly-cis-Undecaprenyl diphosphate => di-trans,poly-cis-Undecaprenyl phosphate. di-trans,poly-cis-Undecaprenyl diphosphate + H2O <=> di-trans,poly-cis-Undecaprenyl phosphate + Orthophosphate (R05627, EC 3.6.1.27). Catalysed by undecaprenyl-diphosphatase: TBMG_01845.

## Other genes on the map
  TBMG_00017: cell division protein rodA [K03588; EC 2.4.99.28]
  TBMG_01827: cell division protein ftsW [K03588; EC 2.4.99.28]
  TBMG_01817: penicillin-binding membrane protein pbpB [K03587; EC 3.4.16.4]
  TBMG_00016: penicillin-binding protein pbpA [K05364]
  TBMG_01061: D-alanyl-D-alanine carboxypeptidase dacB2 [K07258; EC 3.4.16.4]
  TBMG_03379: penicillin-binding protein dacB1 [K07258; EC 3.4.16.4]
  TBMG_03664: conserved hypothetical protein [K07259; EC 3.4.16.4, 3.4.21.-]

## Compounds on the reference map, across all species
UDP-N-acetyl-alpha-D-glucosamine; D-Alanine; trans,trans-Farnesyl diphosphate; UDP-N-acetylmuramoyl-L-alanyl-D-glutamate; D-Alanyl-D-alanine; UDP-N-acetylmuramate; UDP-N-acetylmuramoyl-L-alanine; di-trans,poly-cis-Undecaprenyl diphosphate; UDP-N-acetyl-3-(1-carboxyvinyl)-D-glucosamine; UDPMurNAc(oyl-L-Ala-D-gamma-Glu-L-Lys-D-Ala-D-Ala); MurAc(oyl-L-Ala-D-gamma-Glu-L-Lys-D-Ala-D-Ala)-diphospho-undecaprenol; UDP-N-acetylmuramoyl-L-alanyl-gamma-D-glutamyl-meso-2,6-diaminopimelate; UDP-N-acetylmuramoyl-L-alanyl-D-glutamyl-6-carboxy-L-lysyl-D-alanyl-D-alanine; UDP-N-acetylmuramoyl-L-alanyl-gamma-D-glutamyl-L-lysine; Undecaprenyl-diphospho-N-acetylmuramoyl-(N-acetylglucosamine)-L-alanyl-gamma-D-glutamyl-L-lysyl-D-alanyl-D-alanine; Undecaprenyl-diphospho-N-acetylmuramoyl-(N-acetylglucosamine)-L-alanyl-D-isoglutaminyl-L-lysyl-D-alanyl-D-alanine; Undecaprenyl-diphospho-N-acetylmuramoyl-(N-acetylglucosamine)-L-alanyl-D-isoglutaminyl-L-lysyl-(glycyl)5-D-alanyl-D-alanine; Crosslinked peptidoglycan; Undecaprenyl-diphospho-N-acetylmuramoyl-L-alanyl-D-glutamyl-meso-2,6-diaminopimeloyl-D-alanyl-D-alanine; Undecaprenyl-diphospho-N-acetylmuramoyl-(N-acetylglucosamine)-L-alanyl-D-glutamyl-meso-2,6-diaminopimeloyl-D-alanyl-D-alanine; Undecaprenyl-diphospho-N-acetylmuramoyl-(N-acetylglucosamine)-L-alanyl-D-isoglutaminyl-L-lysyl-(glycyl)-D-alanyl-D-alanine; Undecaprenyl-diphospho-N-acetylmuramoyl-(N-acetylglucosamine)-L-alanyl-D-isoglutaminyl-L-lysyl-(glycyl)3-D-alanyl-D-alanine; Undecaprenyl-diphospho-N-acetylmuramoyl-(N-acetylglucosamine)-L-alanyl-gamma-D-glutamyl-L-lysyl-(L-alanyl-L-alanyl)-D-alanyl-D-alanine; Undecaprenyl-diphospho-N-acetylmuramoyl-(N-acetylglucosamine)-L-alanyl-gamma-D-glutamyl-L-lysyl-(L-alanyl)-D-alanyl-D-alanine; di-trans,poly-cis-Undecaprenyl phosphate; di-trans,poly-cis-Undecaprenol; UDP-N-acetyl-alpha-D-muramoyl-L-alanyl-L-glutamate

This pathway is Peptidoglycan biosynthesis - Mycobacterium tuberculosis KZN 1435.
KEGG pathway mtb00550
Class: Metabolism > Glycan biosynthesis and metabolism

Peptidoglycan is a macromolecule made of long aminosugar strands cross-linked by short peptides. It forms the cell wall in bacteria surrounding the cytoplasmic membrane. The glycan strands are typically comprised of repeating N-acetylglucosamine (GlcNAc) and N-acetylmuramic acid (MurNAc) disaccharides. Each MurNAc is linked to a peptide of three to five amino acid residues. Disaccharide subunits are first assembled on the cytoplasmic side of the bacterial membrane on a polyisoprenoid anchor (lipid I and II). Polymerization of disaccharide subunits by transglycosylases and cross-linking of glycan strands by transpeptidases occur on the other side of the membrane. Bacterial cell wall biosynthesis inhibitors form a major class of antibiotics.

## Related pathways
  D-Amino acid metabolism; Amino sugar and nucleotide sugar metabolism; Terpenoid backbone biosynthesis
